# Degradation of aromatic compounds - Varanus komodoensis (Komodo dragon)
KEGG pathway vko01220
Organism: Varanus komodoensis (Komodo dragon) (Eukaryotes > Animals > Reptiles > Squamata)
Projected from a reference pathway through KEGG orthologs, so not all of it need apply to this organism.
Class: Pathway map

Microorganisms are known to be capable of degrading diverse chemical substances including man-made chemicals in the environment that are mostly aromatic compounds. This diagram illustrates combination patterns of reaction modules for biodegradation of aromatic compounds, consisting of three main types of ring dihydroxylation modules, followed by meta- or ortho-cleavage modules, together with an optional preprocessing module for converting methyl group to carboxyl group on the aromatic ring.

Reactions:
- epsilon-Caprolactone => 6-Hydroxyhexanoic acid. epsilon-Caprolactone + H2O <=> 6-Hydroxyhexanoic acid (R03751, EC 3.1.1.17). Catalysed by gluconolactonase: 123024855, 123033252.
- 6-Hydroxyhexanoic acid => Adipate semialdehyde. 6-Hydroxyhexanoic acid + NADP+ <=> Adipate semialdehyde + NADPH + H+ (R05231, EC 1.1.1.2). Catalysed by alcohol dehydrogenase (NADP+): AKR1A1 (123029337).
- 1-Hydroxymethylnaphthalene => 1-Naphthaldehyde. 1-Hydroxymethylnaphthalene + NAD+ <=> 1-Naphthaldehyde + NADH + H+ (R06917, EC 1.1.1.1). Catalysed by S-(hydroxymethyl)glutathione dehydrogenase / alcohol dehydrogenase: 123022679.
- (2-Naphthyl)methanol => 2-Naphthaldehyde. (2-Naphthyl)methanol + NAD+ <=> 2-Naphthaldehyde + NADH + H+ (R06927, EC 1.1.1.1). Catalysed by S-(hydroxymethyl)glutathione dehydrogenase / alcohol dehydrogenase: 123022679.
